# Phenylalanine metabolism - Escherichia coli O26:H11 11368 (EHEC)
KEGG pathway eoj00360
Organism: Escherichia coli O26:H11 11368 (EHEC) (Prokaryotes > Bacteria > Enterobacteria > Escherichia)
Derived from the reference map by orthology, which does not show that the pathway is active here.
Class: Metabolism > Amino acid metabolism

Phenylacetate degradation, phenylaxetate => acetyl-CoA/succinyl-CoA (module M00878, complete in this genome)
1) Phenylacetic acid => Phenylacetyl-CoA. ATP + Phenylacetic acid + CoA <=> AMP + Diphosphate + Phenylacetyl-CoA (R02539, EC 6.2.1.30). Catalysed by phenylacetate-CoA ligase: paaK (ECO26_2002).
2) Phenylacetyl-CoA => 2-(1,2-Epoxy-1,2-dihydrophenyl)acetyl-CoA. Phenylacetyl-CoA + Oxygen + NADPH + H+ <=> 2-(1,2-Epoxy-1,2-dihydrophenyl)acetyl-CoA + H2O + NADP+ (R09838, EC 1.14.13.149). Catalysed by ring-1,2-phenylacetyl-CoA epoxidase subunit PaaA: paaA (ECO26_1992); ring-1,2-phenylacetyl-CoA epoxidase subunit PaaB: paaB (ECO26_1993); ring-1,2-phenylacetyl-CoA epoxidase subunit PaaC: paaC (ECO26_1994); ring-1,2-phenylacetyl-CoA epoxidase subunit PaaD: paaD (ECO26_1995); ring-1,2-phenylacetyl-CoA epoxidase subunit PaaE: paaE (ECO26_1996).
3) 2-(1,2-Epoxy-1,2-dihydrophenyl)acetyl-CoA <=> 2-Oxepin-2(3H)-ylideneacetyl-CoA (R09837, EC 5.3.3.18). Catalysed by 2-(1,2-epoxy-1,2-dihydrophenyl)acetyl-CoA isomerase: paaG (ECO26_1998).
4) 2-Oxepin-2(3H)-ylideneacetyl-CoA => 3-Oxo-5,6-dehydrosuberyl-CoA semialdehyde. 2-Oxepin-2(3H)-ylideneacetyl-CoA + H2O <=> 3-Oxo-5,6-dehydrosuberyl-CoA semialdehyde (R09836, EC 3.3.2.12). Catalysed by oxepin-CoA hydrolase / 3-oxo-5,6-dehydrosuberyl-CoA semialdehyde dehydrogenase: maoC (ECO26_1991).
5) 3-Oxo-5,6-dehydrosuberyl-CoA semialdehyde => 3-Oxo-5,6-dehydrosuberyl-CoA. 3-Oxo-5,6-dehydrosuberyl-CoA semialdehyde + NADP+ + H2O <=> 3-Oxo-5,6-dehydrosuberyl-CoA + NADPH + H+ (R09820, EC 1.2.1.91). Catalysed by oxepin-CoA hydrolase / 3-oxo-5,6-dehydrosuberyl-CoA semialdehyde dehydrogenase: maoC.
6) 3-Oxo-5,6-dehydrosuberyl-CoA => 5-Carboxy-2-pentenoyl-CoA. 3-Oxo-5,6-dehydrosuberyl-CoA + CoA <=> 5-Carboxy-2-pentenoyl-CoA + Acetyl-CoA (R09839, EC 2.3.1.223). Catalysed by 3-oxo-5,6-didehydrosuberyl-CoA/3-oxoadipyl-CoA thiolase: paaJ (ECO26_2001); 2-(1,2-epoxy-1,2-dihydrophenyl)acetyl-CoA isomerase: paaG.
7) 5-Carboxy-2-pentenoyl-CoA => (3S)-3-Hydroxyadipyl-CoA. 5-Carboxy-2-pentenoyl-CoA + H2O <=> (3S)-3-Hydroxyadipyl-CoA (R06942, EC 4.2.1.17). Catalysed by enoyl-CoA hydratase: paaF (ECO26_1997).
8) (3S)-3-Hydroxyadipyl-CoA => 3-Oxoadipyl-CoA. (3S)-3-Hydroxyadipyl-CoA + NAD+ <=> 3-Oxoadipyl-CoA + NADH + H+ (R06941, EC 1.1.1.157). Catalysed by 3-hydroxybutyryl-CoA dehydrogenase: paaH (ECO26_1999).
9) 3-Oxoadipyl-CoA => Succinyl-CoA. Succinyl-CoA + Acetyl-CoA <=> CoA + 3-Oxoadipyl-CoA (R00829, EC 2.3.1.174). Catalysed by 3-oxo-5,6-didehydrosuberyl-CoA/3-oxoadipyl-CoA thiolase: paaJ.

Trans-cinnamate degradation, trans-cinnamate => acetyl-CoA (module M00545, complete in this genome)
1) trans-Cinnamate => cis-3-(3-Carboxyethenyl)-3,5-cyclohexadiene-1,2-diol. trans-Cinnamate + Oxygen + NADH + H+ <=> cis-3-(3-Carboxyethenyl)-3,5-cyclohexadiene-1,2-diol + NAD+ (R06783, EC 1.14.12.19). Catalysed by 3-phenylpropionate/trans-cinnamate dioxygenase ferredoxin reductase component: hcaD (ECO26_3589); 3-phenylpropionate/trans-cinnamate dioxygenase subunit alpha: hcaE (ECO26_3585); 3-phenylpropionate/trans-cinnamate dioxygenase subunit beta: hcaF (ECO26_3586); 3-phenylpropionate/trans-cinnamate dioxygenase ferredoxin component: hcaC (ECO26_3587).
2) cis-3-(3-Carboxyethenyl)-3,5-cyclohexadiene-1,2-diol => trans-2,3-Dihydroxycinnamate. cis-3-(3-Carboxyethenyl)-3,5-cyclohexadiene-1,2-diol + NAD+ <=> trans-2,3-Dihydroxycinnamate + NADH + H+ (R06785, EC 1.3.1.87). Catalysed by 2,3-dihydroxy-2,3-dihydrophenylpropionate dehydrogenase: hcaB (ECO26_3588).
3) From the substrate of step 1: trans-Cinnamate => trans-3-Hydroxycinnamate. Reaction R06781. No gene is listed for this step.
4) trans-3-Hydroxycinnamate => trans-2,3-Dihydroxycinnamate. trans-3-Hydroxycinnamate + Oxygen + NADH + H+ <=> trans-2,3-Dihydroxycinnamate + H2O + NAD+ (R06787, EC 1.14.13.127). Catalysed by 3-(3-hydroxy-phenyl)propionate hydroxylase: mhpA (ECO26_0383).
5) trans-2,3-Dihydroxycinnamate => 2-Hydroxy-6-ketononatrienedioate. trans-2,3-Dihydroxycinnamate + Oxygen <=> 2-Hydroxy-6-ketononatrienedioate (R06788, EC 1.13.11.16). Catalysed by 2,3-dihydroxyphenylpropionate 1,2-dioxygenase: mhpB (ECO26_0384).
6) 2-Hydroxy-6-ketononatrienedioate => 2-Hydroxy-2,4-pentadienoate. 2-Hydroxy-6-ketononatrienedioate + H2O <=> 2-Hydroxy-2,4-pentadienoate + Fumarate (R06789, EC 3.7.1.14). Catalysed by 2-hydroxy-6-oxonona-2,4-dienedioate hydrolase: mhpC (ECO26_0385).
7) 2-Hydroxy-2,4-pentadienoate => 4-Hydroxy-2-oxopentanoate. 2-Hydroxy-2,4-pentadienoate + H2O <=> 4-Hydroxy-2-oxopentanoate (R02601, EC 4.2.1.80). Catalysed by 2-keto-4-pentenoate hydratase: mhpD (ECO26_0386).
8) 4-Hydroxy-2-oxopentanoate => Acetaldehyde. Acetaldehyde + Pyruvate <=> 4-Hydroxy-2-oxopentanoate (R00750, EC 4.1.3.39). Catalysed by 4-hydroxy 2-oxovalerate aldolase: mhpE (ECO26_0388).
9) Acetaldehyde <=> Acetyl-CoA. Acetaldehyde + CoA + NAD+ <=> Acetyl-CoA + NADH + H+ (R00228, EC 1.2.1.10). Catalysed by acetaldehyde dehydrogenase: mhpF (ECO26_0387).

Further reactions
3-(2,3-Dihydroxyphenyl)propanoate => 2-Hydroxy-6-oxonona-2,4-diene-1,9-dioate. 3-(2,3-Dihydroxyphenyl)propanoate + Oxygen <=> 2-Hydroxy-6-oxonona-2,4-diene-1,9-dioate (R04376, EC 1.13.11.16). Catalysed by 2,3-dihydroxyphenylpropionate 1,2-dioxygenase: mhpB.
2-Hydroxy-6-oxonona-2,4-diene-1,9-dioate => Succinate + 2-Hydroxy-2,4-pentadienoate. 2-Hydroxy-2,4-pentadienoate + Succinate <=> 2-Hydroxy-6-oxonona-2,4-diene-1,9-dioate + H2O (R02603, EC 3.7.1.14). Catalysed by 2-hydroxy-6-oxonona-2,4-dienedioate hydrolase: mhpC.
3-(3-Hydroxyphenyl)propanoic acid => 3-(2,3-Dihydroxyphenyl)propanoate. 3-(3-Hydroxyphenyl)propanoic acid + Oxygen + NADH + H+ <=> 3-(2,3-Dihydroxyphenyl)propanoate + H2O + NAD+ (R06786, EC 1.14.13.127). Catalysed by 3-(3-hydroxy-phenyl)propionate hydroxylase: mhpA.
Phenylpropanoate => cis-3-(Carboxy-ethyl)-3,5-cyclo-hexadiene-1,2-diol. Phenylpropanoate + Oxygen + NADH + H+ <=> cis-3-(Carboxy-ethyl)-3,5-cyclo-hexadiene-1,2-diol + NAD+ (R06782, EC 1.14.12.19). Catalysed by 3-phenylpropionate/trans-cinnamate dioxygenase ferredoxin reductase component: hcaD; 3-phenylpropionate/trans-cinnamate dioxygenase subunit alpha: hcaE; 3-phenylpropionate/trans-cinnamate dioxygenase subunit beta: hcaF; 3-phenylpropionate/trans-cinnamate dioxygenase ferredoxin component: hcaC.
cis-3-(Carboxy-ethyl)-3,5-cyclo-hexadiene-1,2-diol => 3-(2,3-Dihydroxyphenyl)propanoate. cis-3-(Carboxy-ethyl)-3,5-cyclo-hexadiene-1,2-diol + NAD+ <=> 3-(2,3-Dihydroxyphenyl)propanoate + NADH + H+ (R06784, EC 1.3.1.87). Catalysed by 2,3-dihydroxy-2,3-dihydrophenylpropionate dehydrogenase: hcaB.
Phenylacetyl-CoA => Phenylacetic acid. Phenylacetyl-CoA + H2O <=> Phenylacetic acid + CoA (R09840, EC 3.1.2.-). Catalysed by acyl-CoA thioesterase: paaI (ECO26_2000).
Phenyllactate <=> Phenylpyruvate. Phenyllactate + NAD+ <=> Phenylpyruvate + NADH + H+ (R01370, EC 1.1.1.237). Catalysed by hydroxycarboxylate dehydrogenase B: ybiC (ECO26_0924).
Phenylpyruvate <=> L-Phenylalanine. L-Phenylalanine + 2-Oxoglutarate <=> Phenylpyruvate + L-Glutamate (R00694, EC 2.6.1.1, 2.6.1.57, 2.6.1.9). Catalysed by aspartate aminotransferase: aspC (ECO26_1055); histidinol-phosphate aminotransferase: hisC (ECO26_2932); aromatic-amino-acid transaminase: tyrB (ECO26_5170).
D-Phenylalanine => Phenylpyruvate. D-Phenylalanine + H2O + Quinone <=> Phenylpyruvate + Ammonia + Hydroquinone (R01374, EC 1.4.5.1). Catalysed by D-amino-acid dehydrogenase: dadA (ECO26_1702).
Phenylacetaldehyde <=> Phenylacetic acid. Phenylacetaldehyde + NAD+ + H2O <=> Phenylacetic acid + NADH + H+ (R02536, EC 1.2.1.39). Catalysed by phenylacetaldehyde dehydrogenase: feaB (ECO26_1989).
L-Phenylalanine => N-Acetyl-L-phenylalanine. Acetyl-CoA + L-Phenylalanine <=> CoA + N-Acetyl-L-phenylalanine (R00693, EC 2.3.1.53). Catalysed by L-phenylalanine/L-methionine N-acetyltransferase: yhhY (ECO26_4530).
L-Phenylalanine => 2-Phenylacetamide. L-Phenylalanine + Oxygen <=> 2-Phenylacetamide + CO2 (R00698, EC 1.11.1.21). Catalysed by catalase-peroxidase: katG (ECO26_4642), ECO26_p1-46.
Phenethylamine <=> Phenylacetaldehyde. Phenethylamine + Oxygen + H2O <=> Phenylacetaldehyde + Ammonia + Hydrogen peroxide (R02613, EC 1.4.3.21). Catalysed by primary-amine oxidase: tynA (ECO26_1990).
Phenyllactate <=> Phenylpyruvate. Phenyllactate + NADP+ <=> Phenylpyruvate + NADPH + H+ (R01371, EC 1.1.1.237). Catalysed by hydroxycarboxylate dehydrogenase B: ybiC.

Modules complete in this genome
Trans-cinnamate degradation, trans-cinnamate => acetyl-CoA (M00545)
Phenylacetate degradation, phenylaxetate => acetyl-CoA/succinyl-CoA (M00878)
